Biosynthesis of unsaturated fatty acids in Bacillus subtilis subsp. natto (strain BEST195)
Subsystem of Path2Models BMID000000142630, a genome-scale metabolic model of Bacillus subtilis subsp. natto (strain BEST195). It holds 6 reactions and 14 genes.
The model assigns no subsystems; reactions are grouped by the KEGG pathway of their KEGG reaction, so a group may be only a fragment of its pathway. Arrows are two-way because the pipeline did not curate directions.

1. R07765, EC 1.3.1.93
   H(+) + NADH(2-) + (2E)-Octadecenoyl-[acp] <-> Octadecanoyl-[acyl-carrier protein] + NAD(+)  (intracellular)
   Genes: BSNT_01957

2. R07764, EC 4.2.1.134
   H2O + (2E)-Octadecenoyl-[acp] <-> 3-Hydroxyoctadecanoyl-[acp]  (intracellular)
   Genes: BSNT_00706 or BSNT_05554

3. R07763, EC 1.1.1.100
   H(+) + 3-Oxostearoyl-[acp] + NADPH <-> 3-Hydroxyoctadecanoyl-[acp] + NADP(+)  (intracellular)
   Genes: BSNT_02606 or BSNT_02734 or BSNT_03070 or BSNT_04282 or BSNT_04882 or BSNT_05016 or BSNT_05767 or BSNT_06021

4. R07759, EC 1.1.1.-, 1.1.1.211, 1.1.1.330
   H(+) + 3-oxooctadecanoyl-CoA(4-) + NADPH <-> 3-hydroxyoctadecanoyl-CoA(4-) + NADP(+)  (intracellular)
   Genes: BSNT_02606 or BSNT_02734 or BSNT_03070 or BSNT_04282 or BSNT_04882 or BSNT_05016 or BSNT_05767 or BSNT_06021

5. R07762, EC 2.3.1.179, 2.3.1.199, 2.3.1.41
   CO(2) + 3-Oxostearoyl-[acp] + holo-[acyl-carrier protein] <-> carboxyacetyl-[acyl-carrier protein] + palmitoyl-[acyl-carrier protein]  (intracellular)
   Genes: BSNT_01899

6. Palmitoyl-CoA hydrolase, EC 3.1.2.2, 3.1.2.22
   H2O + palmitoyl-CoA <-> H(+) + palmitate + CoA  (intracellular)
   Genes: BSNT_01743 or BSNT_04168